Pyruvate metabolism in Enterococcus faecium Aus0085
Subsystem of 1305849.3 (emmamglass/PATHGENN), a genome-scale metabolic model of Enterococcus faecium Aus0085. It holds 12 reactions and 22 genes.
The model file names no subsystems; reactions are grouped by the subsystem or pathway that their identifiers have in BiGG, VMH, KEGG or MetaCyc, so a group may be only a fragment of its pathway.
The model names genes by KEGG entries, such as cbn:CbC4_1067. These are probably homologs, not this organism's own genes.

1. Glyoxalase Ii (rxn33079_c), EC 3.1.2.6
   (R)-S-Lactoylglutathione + H2O <-> D-Lactate + GSH + H+  (cytosol)
   Genes: cbn:CbC4_1067 or efc:EFAU004_01065 or myg:ASO20_01050 or erm:EYR00_07515 or phx:KGNDJEFE_00345

2. (R)-S-Lactoylglutathione methylglyoxal-lyase (isomerizing) (rxn38132_c), EC 4.4.1.5
   (R)-S-Lactoylglutathione <-> 2-Oxopropanal + GSH  (cytosol)
   Genes: ara:Arad_4048 or efc:EFAU004_00364 or efc:EFAU004_01828 or efc:EFAU004_02088 or efc:EFAU004_01560

3. (R)-Lactate Hydro-Lyase (rxn08659_c), EC 4.2.1.130
   H2O + 2-Oxopropanal -> H+ + D-Lactate  (cytosol)
   Genes: amyc:CU254_23335

4. D-Lactate Dehydrogenase (rxn34235_c), EC 1.1.1.28
   NAD + D-Lactate <-> NADH + Pyruvate + H+  (cytosol)
   Genes: efc:EFAU004_01137 or cac:CA_C1543

5. 'malic' enzyme (rxn37872_c), EC 1.1.1.38, 1.1.1.39
   L-Malate + NAD <-> NADH + CO2 + Pyruvate  (cytosol)
   Genes: efau:EFAU085_p1083 or cac:CA_C1596

6. Pyruvate Formate Lyase (rxn34258_c), EC 2.3.1.54
   CoA + Pyruvate <-> Acetyl-CoA + Formate  (cytosol)
   Genes: efc:EFAU004_01169

7. Acetyl Adenylate:Coa Acetyltransferase (rxn33484_c), EC 6.2.1.1
   CoA + Acetyl adenylate <-> AMP + Acetyl-CoA + H+  (cytosol)
   Genes: tsc:TSC_c07440 or llm:llmg_0627

8. NTP:pyruvate O2-phosphotransferase (rxn01667_c), EC 2.7.1.40
   NTP + Pyruvate <-> NDP + Phosphoenolpyruvate + H+  (cytosol)
   Genes: efc:EFAU004_01291

9. Pyruvate:oxygen 2-oxidoreductase (phosphorylating) (rxn00152_c), EC 1.2.3.3
   O2 + Phosphate + Pyruvate + H+ -> Acetylphosphate + CO2 + H2O2  (cytosol)
   Genes: efc:EFAU004_00025

10. Acylphosphatase (rxn34196_c), EC 3.6.1.7
   H2O + Acetylphosphate -> Phosphate + Acetate + H+  (cytosol)
   Genes: efc:EFAU004_01940

11. ATP:acetate adenylyltransferase (rxn32413_c), EC 6.2.1.1
   ATP + Acetate -> Acetyl adenylate + PPi  (cytosol)
   Genes: tsc:TSC_c07440 or llm:llmg_0627

12. (S)-Lactate:oxygen 2-oxidoreductase(decarboxylating) (rxn00229_c), EC 1.13.12.4
   O2 + L-Lactate -> H2O + CO2 + Acetate  (cytosol)
   Genes: spae:E2C16_10890

Genes: cbn:CbC4_1067, efc:EFAU004_01065, myg:ASO20_01050, erm:EYR00_07515, phx:KGNDJEFE_00345, ara:Arad_4048, efc:EFAU004_00364, efc:EFAU004_01828, efc:EFAU004_02088, efc:EFAU004_01560, efc:EFAU004_01137, cac:CA_C1543, spae:E2C16_10890, efau:EFAU085_p1083, cac:CA_C1596, efc:EFAU004_01169, amyc:CU254_23335, efc:EFAU004_01940, efc:EFAU004_01291, efc:EFAU004_00025, tsc:TSC_c07440, llm:llmg_0627